# Biosynthesis of secondary metabolites - Synechocystis sp. PCC 6803 PCC-N (part 1 of 3)
KEGG pathway sys01110
Organism: Synechocystis sp. PCC 6803 PCC-N (Prokaryotes > Bacteria > Cyanobacteriota > Synechocystis)
Genes are placed on KEGG's reference pathway by orthology. The organism may not use every step.
Class: Pathway map

## Tocopherol/tocotorienol biosynthesis, homogentisate + phytyl/geranylgeranyl-PP => tocopherol/tocotorienol (module M00112, complete in this genome)
1. Phytyl diphosphate + Homogentisate <=> 2-Methyl-6-phytylquinol. Phytyl diphosphate + Homogentisate <=> 2-Methyl-6-phytylquinol + Diphosphate + CO2 (R07500, EC 2.5.1.115). Catalysed by homogentisate phytyltransferase / homogentisate geranylgeranyltransferase: ubiA (SYNPCCN_1197).
2. 2-Methyl-6-phytylquinol <=> 2,3-Dimethyl-5-phytylquinol. 2-Methyl-6-phytylquinol + S-Adenosyl-L-methionine <=> 2,3-Dimethyl-5-phytylquinol + S-Adenosyl-L-homocysteine (R07501, EC 2.1.1.295). Catalysed by MPBQ/MSBQ methyltransferase: sll0418 (SYNPCCN_1912).
3. 2,3-Dimethyl-5-phytylquinol <=> gamma-Tocopherol (R07502, EC 5.5.1.24). Catalysed by tocopherol cyclase: slr1737 (SYNPCCN_1198).
4. gamma-Tocopherol <=> alpha-Tocopherol. S-Adenosyl-L-methionine + gamma-Tocopherol <=> S-Adenosyl-L-homocysteine + alpha-Tocopherol (R07236, EC 2.1.1.95). Catalysed by tocopherol O-methyltransferase: slr0089 (SYNPCCN_2598).
5. From the product of step 1: 2-Methyl-6-phytylquinol <=> delta-Tocopherol (R07503, EC 5.5.1.24). Catalysed by tocopherol cyclase: slr1737.
6. delta-Tocopherol <=> beta-Tocopherol. delta-Tocopherol + S-Adenosyl-L-methionine <=> beta-Tocopherol + S-Adenosyl-L-homocysteine (R07504, EC 2.1.1.95). Catalysed by tocopherol O-methyltransferase: slr0089.
7. From the substrate of step 1: Geranylgeranyl diphosphate + Homogentisate <=> 6-Geranylgeranyl-2-methylbenzene-1,4-diol. Geranylgeranyl diphosphate + Homogentisate <=> Diphosphate + 6-Geranylgeranyl-2-methylbenzene-1,4-diol + CO2 (R10708, EC 2.5.1.116). Catalysed by homogentisate phytyltransferase / homogentisate geranylgeranyltransferase: ubiA.
8. 6-Geranylgeranyl-2-methylbenzene-1,4-diol <=> 6-Geranylgeranyl-2,3-dimethylbenzene-1,4-diol. S-Adenosyl-L-methionine + 6-Geranylgeranyl-2-methylbenzene-1,4-diol <=> S-Adenosyl-L-homocysteine + 6-Geranylgeranyl-2,3-dimethylbenzene-1,4-diol (R10710, EC 2.1.1.295). Catalysed by MPBQ/MSBQ methyltransferase: sll0418.
9. 6-Geranylgeranyl-2,3-dimethylbenzene-1,4-diol <=> gamma-Tocotrienol. gamma-Tocotrienol <=> 6-Geranylgeranyl-2,3-dimethylbenzene-1,4-diol (R10624, EC 5.5.1.24). Catalysed by tocopherol cyclase: slr1737.
10. gamma-Tocotrienol <=> alpha-Tocotrienol. S-Adenosyl-L-methionine + gamma-Tocotrienol <=> S-Adenosyl-L-homocysteine + alpha-Tocotrienol (R10491, EC 2.1.1.95). Catalysed by tocopherol O-methyltransferase: slr0089.
11. From the product of step 7: 6-Geranylgeranyl-2-methylbenzene-1,4-diol <=> delta-Tocotrienol. delta-Tocotrienol <=> 6-Geranylgeranyl-2-methylbenzene-1,4-diol (R10623, EC 5.5.1.24). Catalysed by tocopherol cyclase: slr1737.
12. delta-Tocotrienol <=> beta-Tocotrienol. S-Adenosyl-L-methionine + delta-Tocotrienol <=> S-Adenosyl-L-homocysteine + beta-Tocotrienol (R10492, EC 2.1.1.95). Catalysed by tocopherol O-methyltransferase: slr0089.

## Lycopene biosynthesis, geranylgeranyl-PP => lycopene (module M00097, complete in this genome)
1. Geranylgeranyl diphosphate <=> Prephytoene diphosphate. 2 Geranylgeranyl diphosphate <=> Diphosphate + Prephytoene diphosphate (R02065, EC 2.5.1.32). Catalysed by 15-cis-phytoene synthase: pys (SYNPCCN_1271).
2. Prephytoene diphosphate <=> 15-cis-Phytoene. Prephytoene diphosphate <=> Diphosphate + 15-cis-Phytoene (R04218, EC 2.5.1.32). Catalysed by 15-cis-phytoene synthase: pys.
3. 15-cis-Phytoene <=> 15,9'-dicis-Phytofluene. 15-cis-Phytoene + Plastoquinone <=> 15,9'-dicis-Phytofluene + Plastoquinol (R09653, EC 1.3.5.5). Catalysed by 15-cis-phytoene desaturase: pds (SYNPCCN_1270).
4. 15,9'-dicis-Phytofluene <=> 9,15,9'-tricis-zeta-Carotene. 15,9'-dicis-Phytofluene + Plastoquinone <=> 9,15,9'-tricis-zeta-Carotene + Plastoquinol (R09654, EC 1.3.5.5). Catalysed by 15-cis-phytoene desaturase: pds.
5. 9,15,9'-tricis-zeta-Carotene <=> 9,9'-dicis-zeta-Carotene (R09655, EC 5.2.1.12). Catalysed by zeta-carotene isomerase: slr1599 (SYNPCCN_0427).
6. 9,9'-dicis-zeta-Carotene <=> 7,9,9'-tricis-Neurosporene. 9,9'-dicis-zeta-Carotene + Quinone <=> 7,9,9'-tricis-Neurosporene + Hydroquinone (R09656, EC 1.3.5.6). Catalysed by zeta-carotene desaturase: crtQ (SYNPCCN_1825).
7. 7,9,9'-tricis-Neurosporene <=> 7,9,7',9'-tetracis-Lycopene. 7,9,9'-tricis-Neurosporene + Quinone <=> 7,9,7',9'-tetracis-Lycopene + Hydroquinone (R09658, EC 1.3.5.6). Catalysed by zeta-carotene desaturase: crtQ.
8. 7,9,7',9'-tetracis-Lycopene <=> Lycopene (R07512, EC 5.2.1.13). Catalysed by prolycopene isomerase: sll0033 (SYNPCCN_2833).
9. From the product of step 2: 15-cis-Phytoene <=> all-trans-Phytofluene. Reaction R09692. No gene is listed for this step.
10. all-trans-Phytofluene <=> all-trans-zeta-Carotene. all-trans-Phytofluene + Acceptor <=> all-trans-zeta-Carotene + Reduced acceptor (R04787, EC 1.3.5.5). Catalysed by 15-cis-phytoene desaturase: pds.
11. all-trans-zeta-Carotene <=> all-trans-Neurosporene. all-trans-zeta-Carotene + Reduced acceptor + Oxygen <=> all-trans-Neurosporene + 2 H2O + Acceptor (R04798, EC 1.3.5.6). Catalysed by zeta-carotene desaturase: crtQ.
12. all-trans-Neurosporene <=> Lycopene. all-trans-Neurosporene + Reduced acceptor + Oxygen <=> Lycopene + Acceptor + 2 H2O (R04800, EC 1.3.5.6). Catalysed by zeta-carotene desaturase: crtQ.

## Valine/isoleucine biosynthesis, pyruvate => valine / 2-oxobutanoate => isoleucine (module M00019, complete in this genome)
1. Pyruvate <=> (S)-2-Acetolactate. (S)-2-Acetolactate + CO2 <=> 2 Pyruvate (R00226, EC 2.2.1.6). Catalysed by acetolactate synthase I/II/III large subunit: ilvG (SYNPCCN_1400), ilvB (SYNPCCN_1407); acetolactate synthase I/III small subunit: ilvN (SYNPCCN_2310).
2. (S)-2-Acetolactate <=> 3-Hydroxy-3-methyl-2-oxobutanoic acid (R05071, EC 1.1.1.86). Catalysed by ketol-acid reductoisomerase: ilvC (SYNPCCN_2960).
3. 3-Hydroxy-3-methyl-2-oxobutanoic acid <=> (R)-2,3-Dihydroxy-3-methylbutanoate. (R)-2,3-Dihydroxy-3-methylbutanoate + NADP+ <=> 3-Hydroxy-3-methyl-2-oxobutanoic acid + NADPH + H+ (R04440, EC 1.1.1.86). Catalysed by ketol-acid reductoisomerase: ilvC.
Alternative to steps 2-3: (S)-2-Acetolactate => (R)-2,3-Dihydroxy-3-methylbutanoate. (R)-2,3-Dihydroxy-3-methylbutanoate + NADP+ <=> (S)-2-Acetolactate + NADPH + H+ (R04439, EC 1.1.1.86). Catalysed by ketol-acid reductoisomerase: ilvC.
4. (R)-2,3-Dihydroxy-3-methylbutanoate <=> 3-Methyl-2-oxobutanoic acid. (R)-2,3-Dihydroxy-3-methylbutanoate <=> 3-Methyl-2-oxobutanoic acid + H2O (R04441, EC 4.2.1.9). Catalysed by dihydroxy-acid dehydratase: ilvD (SYNPCCN_3099).
5. 3-Methyl-2-oxobutanoic acid <=> L-Valine. L-Valine + 2-Oxoglutarate <=> 3-Methyl-2-oxobutanoic acid + L-Glutamate (R01214, EC 2.6.1.42). Catalysed by branched-chain amino acid aminotransferase: ilvE (SYNPCCN_2827).
6. New starting compound: 2-Oxobutanoate <=> (S)-2-Aceto-2-hydroxybutanoate. Pyruvate + 2-Oxobutanoate <=> (S)-2-Aceto-2-hydroxybutanoate + CO2 (R08648, EC 2.2.1.6). Catalysed by acetolactate synthase I/II/III large subunit: ilvG, ilvB; acetolactate synthase I/III small subunit: ilvN.
7. (S)-2-Aceto-2-hydroxybutanoate <=> (R)-3-Hydroxy-3-methyl-2-oxopentanoate (R05069, EC 1.1.1.86). Catalysed by ketol-acid reductoisomerase: ilvC.
8. (R)-3-Hydroxy-3-methyl-2-oxopentanoate <=> (R)-2,3-Dihydroxy-3-methylpentanoate. (R)-2,3-Dihydroxy-3-methylpentanoate + NADP+ <=> (R)-3-Hydroxy-3-methyl-2-oxopentanoate + NADPH + H+ (R05068, EC 1.1.1.86). Catalysed by ketol-acid reductoisomerase: ilvC.
9. (R)-2,3-Dihydroxy-3-methylpentanoate <=> (S)-3-Methyl-2-oxopentanoic acid. (R)-2,3-Dihydroxy-3-methylpentanoate <=> (S)-3-Methyl-2-oxopentanoic acid + H2O (R05070, EC 4.2.1.9). Catalysed by dihydroxy-acid dehydratase: ilvD.
10. (S)-3-Methyl-2-oxopentanoic acid <=> L-Isoleucine. L-Isoleucine + 2-Oxoglutarate <=> (S)-3-Methyl-2-oxopentanoic acid + L-Glutamate (R02199, EC 2.6.1.42). Catalysed by branched-chain amino acid aminotransferase: ilvE.

## Heme biosynthesis, plants and bacteria, glutamate => heme (module M00121, complete in this genome)
1. L-Glutamate <=> L-Glutamyl-tRNA(Glu). tRNA(Glu) + L-Glutamate + ATP <=> L-Glutamyl-tRNA(Glu) + Diphosphate + AMP (R05578, EC 6.1.1.17). Catalysed by glutamyl-tRNA synthetase: gltX (SYNPCCN_2464).
2. L-Glutamyl-tRNA(Glu) <=> (S)-4-Amino-5-oxopentanoate. L-Glutamyl-tRNA(Glu) + NADPH + H+ <=> (S)-4-Amino-5-oxopentanoate + tRNA(Glu) + NADP+ (R04109, EC 1.2.1.70). Catalysed by glutamyl-tRNA reductase: hemA (SYNPCCN_1161).
3. (S)-4-Amino-5-oxopentanoate <=> 5-Aminolevulinate. 5-Aminolevulinate <=> (S)-4-Amino-5-oxopentanoate (R02272, EC 5.4.3.8). Catalysed by glutamate-1-semialdehyde 2,1-aminomutase: hemL (SYNPCCN_2218).
4. 5-Aminolevulinate <=> Porphobilinogen. 2 5-Aminolevulinate <=> Porphobilinogen + 2 H2O (R00036, EC 4.2.1.24). Catalysed by porphobilinogen synthase: hemB (SYNPCCN_1490).
5. Porphobilinogen <=> Hydroxymethylbilane. 4 Porphobilinogen + H2O <=> Hydroxymethylbilane + 4 Ammonia (R00084, EC 2.5.1.61). Catalysed by hydroxymethylbilane synthase: hemC (SYNPCCN_1128).
6. Hydroxymethylbilane <=> Uroporphyrinogen III. Hydroxymethylbilane <=> Uroporphyrinogen III + H2O (R03165, EC 4.2.1.75). Catalysed by uroporphyrinogen III methyltransferase / synthase: hemD (SYNPCCN_2098).
7. Uroporphyrinogen III <=> Coproporphyrinogen III. Uroporphyrinogen III <=> Coproporphyrinogen III + 4 CO2 (R03197, EC 4.1.1.37). Catalysed by uroporphyrinogen decarboxylase: hemE (SYNPCCN_2859).
8. Coproporphyrinogen III <=> Protoporphyrinogen IX. Coproporphyrinogen III + Oxygen <=> Protoporphyrinogen IX + 2 CO2 + 2 H2O (R03220, EC 1.3.3.3). Catalysed by coproporphyrinogen III oxidase: hemF (SYNPCCN_0287). Alternatively: Coproporphyrinogen III + 2 S-Adenosyl-L-methionine <=> Protoporphyrinogen IX + 2 CO2 + 2 L-Methionine + 2 5'-Deoxyadenosine (R06895, EC 1.3.98.3). Catalysed by oxygen-independent coproporphyrinogen III oxidase: hemN (SYNPCCN_1642).
9. Protoporphyrinogen IX => Protoporphyrin. Protoporphyrinogen IX + 3 Acceptor <=> Protoporphyrin + 3 Reduced acceptor (R12605, EC 1.3.99.-). Catalysed by protoporphyrinogen IX oxidase: slr1790 (SYNPCCN_0232).
10. Protoporphyrin <=> Heme. Protoporphyrin + Fe2+ <=> Heme + 2 H+ (R00310, EC 4.98.1.1). Catalysed by protoporphyrin/coproporphyrin ferrochelatase: hemH (SYNPCCN_2559).

## C5 isoprenoid biosynthesis, non-mevalonate pathway (module M00096, complete in this genome)
1. D-Glyceraldehyde 3-phosphate + Pyruvate <=> 1-Deoxy-D-xylulose 5-phosphate. Pyruvate + D-Glyceraldehyde 3-phosphate <=> 1-Deoxy-D-xylulose 5-phosphate + CO2 (R05636, EC 2.2.1.7). Catalysed by 1-deoxy-D-xylulose-5-phosphate synthase: dxs (SYNPCCN_0514).
2. 1-Deoxy-D-xylulose 5-phosphate <=> 2-C-Methyl-D-erythritol 4-phosphate. 2-C-Methyl-D-erythritol 4-phosphate + NADP+ <=> 1-Deoxy-D-xylulose 5-phosphate + NADPH + H+ (R05688, EC 1.1.1.267). Catalysed by 1-deoxy-D-xylulose-5-phosphate reductoisomerase: sll0019 (SYNPCCN_2216).
3. 2-C-Methyl-D-erythritol 4-phosphate <=> 4-(Cytidine 5'-diphospho)-2-C-methyl-D-erythritol. 2-C-Methyl-D-erythritol 4-phosphate + CTP <=> 4-(Cytidine 5'-diphospho)-2-C-methyl-D-erythritol + Diphosphate (R05633, EC 2.7.7.60). Catalysed by 2-C-methyl-D-erythritol 4-phosphate cytidylyltransferase: slr0951 (SYNPCCN_1842).
4. 4-(Cytidine 5'-diphospho)-2-C-methyl-D-erythritol <=> 2-Phospho-4-(cytidine 5'-diphospho)-2-C-methyl-D-erythritol. 4-(Cytidine 5'-diphospho)-2-C-methyl-D-erythritol + ATP <=> 2-Phospho-4-(cytidine 5'-diphospho)-2-C-methyl-D-erythritol + ADP (R05634, EC 2.7.1.148). Catalysed by 4-diphosphocytidyl-2-C-methyl-D-erythritol kinase: ipk (SYNPCCN_0087).
5. 2-Phospho-4-(cytidine 5'-diphospho)-2-C-methyl-D-erythritol <=> 2-C-Methyl-D-erythritol 2,4-cyclodiphosphate. 2-Phospho-4-(cytidine 5'-diphospho)-2-C-methyl-D-erythritol <=> 2-C-Methyl-D-erythritol 2,4-cyclodiphosphate + CMP (R05637, EC 4.6.1.12). Catalysed by 2-C-methyl-D-erythritol 2,4-cyclodiphosphate synthase: ispF (SYNPCCN_0891).
6. 2-C-Methyl-D-erythritol 2,4-cyclodiphosphate <=> 1-Hydroxy-2-methyl-2-butenyl 4-diphosphate. 2-C-Methyl-D-erythritol 2,4-cyclodiphosphate + 2 Reduced ferredoxin <=> 1-Hydroxy-2-methyl-2-butenyl 4-diphosphate + H2O + 2 Oxidized ferredoxin (R08689, EC 1.17.7.1). Catalysed by (E)-4-hydroxy-3-methylbut-2-enyl-diphosphate synthase: ispG (SYNPCCN_1140). Alternatively: 1-Hydroxy-2-methyl-2-butenyl 4-diphosphate + H2O + Oxidized flavodoxin <=> 2-C-Methyl-D-erythritol 2,4-cyclodiphosphate + Reduced flavodoxin (R10859, EC 1.17.7.3). Catalysed by (E)-4-hydroxy-3-methylbut-2-enyl-diphosphate synthase: ispG.
7. 1-Hydroxy-2-methyl-2-butenyl 4-diphosphate <=> Isopentenyl diphosphate. 1-Hydroxy-2-methyl-2-butenyl 4-diphosphate + 2 Reduced ferredoxin + 2 H+ <=> Isopentenyl diphosphate + 2 Oxidized ferredoxin + H2O (R05884, EC 1.17.7.4). Catalysed by 4-hydroxy-3-methylbut-2-en-1-yl diphosphate reductase: slr0348 (SYNPCCN_2192).
8. Isopentenyl diphosphate <=> Dimethylallyl diphosphate (R01123, EC 5.3.3.2). Catalysed by isopentenyl-diphosphate Delta-isomerase: sll1556 (SYNPCCN_1805).

## Lysine biosynthesis, DAP aminotransferase pathway, aspartate => lysine (module M00527, complete in this genome)
1. L-Aspartate <=> 4-Phospho-L-aspartate. ATP + L-Aspartate <=> ADP + 4-Phospho-L-aspartate (R00480, EC 2.7.2.4). Catalysed by aspartate kinase: lysC (SYNPCCN_2970).
2. 4-Phospho-L-aspartate <=> L-Aspartate 4-semialdehyde. L-Aspartate 4-semialdehyde + Orthophosphate + NADP+ <=> 4-Phospho-L-aspartate + NADPH + H+ (R02291, EC 1.2.1.11). Catalysed by aspartate-semialdehyde dehydrogenase: asd (SYNPCCN_2904).
3. L-Aspartate 4-semialdehyde <=> (2S,4S)-4-Hydroxy-2,3,4,5-tetrahydrodipicolinate. L-Aspartate 4-semialdehyde + Pyruvate <=> (2S,4S)-4-Hydroxy-2,3,4,5-tetrahydrodipicolinate + H2O (R10147, EC 4.3.3.7). Catalysed by 4-hydroxy-tetrahydrodipicolinate synthase: dapA (SYNPCCN_2905).
4. (2S,4S)-4-Hydroxy-2,3,4,5-tetrahydrodipicolinate <=> 2,3,4,5-Tetrahydrodipicolinate. 2,3,4,5-Tetrahydrodipicolinate + NAD+ + H2O <=> (2S,4S)-4-Hydroxy-2,3,4,5-tetrahydrodipicolinate + NADH + H+ (R04198, EC 1.17.1.8). Catalysed by 4-hydroxy-tetrahydrodipicolinate reductase: dapB (SYNPCCN_0066). Alternatively: 2,3,4,5-Tetrahydrodipicolinate + NADP+ + H2O <=> (2S,4S)-4-Hydroxy-2,3,4,5-tetrahydrodipicolinate + NADPH + H+ (R04199, EC 1.17.1.8). Catalysed by 4-hydroxy-tetrahydrodipicolinate reductase: dapB.
5. 2,3,4,5-Tetrahydrodipicolinate <=> LL-2,6-Diaminoheptanedioate. LL-2,6-Diaminoheptanedioate + 2-Oxoglutarate <=> 2,3,4,5-Tetrahydrodipicolinate + L-Glutamate + H2O (R07613, EC 2.6.1.83). Catalysed by LL-diaminopimelate aminotransferase: aspC (SYNPCCN_2238), sll0480 (SYNPCCN_2619).
6. LL-2,6-Diaminoheptanedioate <=> meso-2,6-Diaminoheptanedioate (R02735, EC 5.1.1.7). Catalysed by diaminopimelate epimerase: dapF (SYNPCCN_3077).
7. meso-2,6-Diaminoheptanedioate <=> L-Lysine. meso-2,6-Diaminoheptanedioate <=> L-Lysine + CO2 (R00451, EC 4.1.1.20). Catalysed by diaminopimelate decarboxylase: lysA (SYNPCCN_2866).

## Tryptophan biosynthesis, chorismate => tryptophan (module M00023, complete in this genome)
1. Chorismate <=> Anthranilate. Chorismate + Ammonia <=> Anthranilate + Pyruvate + H2O (R00985, EC 4.1.3.27). Catalysed by anthranilate synthase component I: trpE (SYNPCCN_0112); anthranilate synthase component II: trpG (SYNPCCN_2314). Alternatively: Chorismate + L-Glutamine <=> Anthranilate + Pyruvate + L-Glutamate (R00986, EC 4.1.3.27). Catalysed by anthranilate synthase component I: trpE; anthranilate synthase component II: trpG.
2. Anthranilate <=> N-(5-Phospho-D-ribosyl)anthranilate. N-(5-Phospho-D-ribosyl)anthranilate + Diphosphate <=> Anthranilate + 5-Phospho-alpha-D-ribose 1-diphosphate (R01073, EC 2.4.2.18). Catalysed by anthranilate phosphoribosyltransferase: trpD (SYNPCCN_1085).
3. N-(5-Phospho-D-ribosyl)anthranilate <=> 1-(2-Carboxyphenylamino)-1-deoxy-D-ribulose 5-phosphate (R03509, EC 5.3.1.24). Catalysed by phosphoribosylanthranilate isomerase: trpF (SYNPCCN_1963).
4. 1-(2-Carboxyphenylamino)-1-deoxy-D-ribulose 5-phosphate <=> Indoleglycerol phosphate. 1-(2-Carboxyphenylamino)-1-deoxy-D-ribulose 5-phosphate <=> Indoleglycerol phosphate + CO2 + H2O (R03508, EC 4.1.1.48). Catalysed by indole-3-glycerol phosphate synthase: trpC (SYNPCCN_2898).
5. Indoleglycerol phosphate <=> L-Tryptophan. L-Serine + Indoleglycerol phosphate <=> L-Tryptophan + D-Glyceraldehyde 3-phosphate + H2O (R02722, EC 4.2.1.20). Catalysed by tryptophan synthase alpha chain: trpA (SYNPCCN_0296); tryptophan synthase beta chain: trpB (SYNPCCN_2872).

## Threonine biosynthesis, aspartate => homoserine => threonine (module M00018, complete in this genome)
1. L-Aspartate <=> 4-Phospho-L-aspartate. Reaction R00480 (lysC), as in step 1 of module M00527.
2. 4-Phospho-L-aspartate <=> L-Aspartate 4-semialdehyde. Reaction R02291 (asd), as in step 2 of module M00527.
3. L-Aspartate 4-semialdehyde <=> L-Homoserine. L-Homoserine + NAD+ <=> L-Aspartate 4-semialdehyde + NADH + H+ (R01773, EC 1.1.1.3). Catalysed by homoserine dehydrogenase: thrA (SYNPCCN_2360). Alternatively: L-Homoserine + NADP+ <=> L-Aspartate 4-semialdehyde + NADPH + H+ (R01775, EC 1.1.1.3). Catalysed by homoserine dehydrogenase: thrA.
4. L-Homoserine <=> O-Phospho-L-homoserine. ATP + L-Homoserine <=> ADP + O-Phospho-L-homoserine (R01771, EC 2.7.1.39). Catalysed by homoserine kinase: thrB (SYNPCCN_1114).
5. O-Phospho-L-homoserine <=> L-Threonine. O-Phospho-L-homoserine + H2O <=> L-Threonine + Orthophosphate (R01466, EC 4.2.3.1). Catalysed by threonine synthase: thrC (SYNPCCN_1181), thrC (SYNPCCN_1706).

## Ornithine-ammonia cycle (module M00978, complete in this genome)
1. Ammonia <=> L-Glutamine. ATP + L-Glutamate + Ammonia <=> ADP + Orthophosphate + L-Glutamine (R00253, EC 6.3.1.2). Catalysed by glutamine synthetase: glnA (SYNPCCN_0479), glnN (SYNPCCN_1937).
2. L-Glutamine <=> Carbamoyl phosphate. 2 ATP + L-Glutamine + HCO3- + H2O <=> 2 ADP + Orthophosphate + L-Glutamate + Carbamoyl phosphate (R00575, EC 6.3.5.5). Catalysed by carbamoyl-phosphate synthase large subunit: slr1616 (SYNPCCN_0334), carB (SYNPCCN_2438); carbamoyl-phosphate synthase small subunit: carA (SYNPCCN_2989).
3. Carbamoyl phosphate <=> L-Citrulline. Carbamoyl phosphate + L-Ornithine <=> Orthophosphate + L-Citrulline (R01398, EC 2.1.3.3). Catalysed by ornithine carbamoyltransferase: argF (SYNPCCN_2882).
4. L-Citrulline <=> N-(L-Arginino)succinate. ATP + L-Citrulline + L-Aspartate <=> AMP + Diphosphate + N-(L-Arginino)succinate (R01954, EC 6.3.4.5). Catalysed by argininosuccinate synthase: argG (SYNPCCN_3133).
5. N-(L-Arginino)succinate <=> L-Arginine. N-(L-Arginino)succinate <=> Fumarate + L-Arginine (R01086, EC 4.3.2.1). Catalysed by argininosuccinate lyase: argH (SYNPCCN_0708).
6. L-Arginine <=> CO2 + Ammonia. L-Arginine + 2 H2O <=> L-Ornithine + CO2 + 2 Ammonia (R13308, EC 3.5.3.27). Catalysed by arginine dihydrolase / ornithine cyclodeaminase: sll1336 (SYNPCCN_2935).

## Leucine biosynthesis, 2-oxoisovalerate => 2-oxoisocaproate (module M00432, complete in this genome)
1. 3-Methyl-2-oxobutanoic acid + Acetyl-CoA <=> alpha-Isopropylmalate. alpha-Isopropylmalate + CoA <=> Acetyl-CoA + 3-Methyl-2-oxobutanoic acid + H2O (R01213, EC 2.3.3.13). Catalysed by 2-isopropylmalate synthase: leuA (SYNPCCN_1787), leuA (SYNPCCN_2114).
2. alpha-Isopropylmalate <=> (2R,3S)-3-Isopropylmalate. alpha-Isopropylmalate <=> 2-Isopropylmaleate + H2O (R03968, EC 4.2.1.33). Catalysed by 3-isopropylmalate/(R)-2-methylmalate dehydratase large subunit: leuC (SYNPCCN_3030); 3-isopropylmalate/(R)-2-methylmalate dehydratase small subunit: leuD (SYNPCCN_1722). Then: (2R,3S)-3-Isopropylmalate <=> 2-Isopropylmaleate + H2O (R04001, EC 4.2.1.33). Catalysed by 3-isopropylmalate/(R)-2-methylmalate dehydratase large subunit: leuC; 3-isopropylmalate/(R)-2-methylmalate dehydratase small subunit: leuD.
3. (2R,3S)-3-Isopropylmalate => 4-Methyl-2-oxopentanoate. (2R,3S)-3-Isopropylmalate + NAD+ <=> (2S)-2-Isopropyl-3-oxosuccinate + NADH + H+ (R04426, EC 1.1.1.85). Catalysed by 3-isopropylmalate dehydrogenase: leuB (SYNPCCN_1451). Then: 4-Methyl-2-oxopentanoate + CO2 <=> (2S)-2-Isopropyl-3-oxosuccinate (R01652). Non-enzymatic.

## dTDP-L-Rha biosynthesis, Glc-1P => dTDP-L-Rha (module M00793, complete in this genome)
1. D-Glucose 1-phosphate <=> dTDP-glucose. dTTP + D-Glucose 1-phosphate <=> Diphosphate + dTDP-glucose (R02328, EC 2.7.7.24). Catalysed by glucose-1-phosphate thymidylyltransferase: rfbA (SYNPCCN_2251).
2. dTDP-glucose <=> dTDP-4-oxo-6-deoxy-D-glucose. dTDP-glucose <=> dTDP-4-oxo-6-deoxy-D-glucose + H2O (R06513, EC 4.2.1.46). Catalysed by dTDP-glucose 4,6-dehydratase: rfbB (SYNPCCN_2554).
3. dTDP-4-oxo-6-deoxy-D-glucose <=> dTDP-4-dehydro-beta-L-rhamnose (R06514, EC 5.1.3.13). Catalysed by dTDP-4-dehydrorhamnose 3,5-epimerase: rfbC (SYNPCCN_0327), rfbC (SYNPCCN_2017).
4. dTDP-4-dehydro-beta-L-rhamnose <=> dTDP-L-rhamnose. dTDP-L-rhamnose + NADP+ <=> dTDP-4-dehydro-beta-L-rhamnose + NADPH + H+ (R02777, EC 1.1.1.133). Catalysed by dTDP-4-dehydrorhamnose reductase: rfbD (SYNPCCN_0045).

## Zeaxanthin biosynthesis, lycopene => beta-carotene => zeaxanthin (module M01045, complete in this genome)
1. Lycopene <=> gamma-Carotene (R05341, EC 5.5.1.19). Catalysed by lycopene cyclase CruA: sll0147 (SYNPCCN_1982); lycopene cyclase CruP: sll0659 (SYNPCCN_2800).
2. gamma-Carotene <=> beta-Carotene (R03824, EC 5.5.1.19). Catalysed by lycopene cyclase CruA: sll0147; lycopene cyclase CruP: sll0659.
3. beta-Carotene <=> beta-Cryptoxanthin. beta-Carotene + 2 Reduced ferredoxin + H+ + Oxygen <=> beta-Cryptoxanthin + 2 Oxidized ferredoxin + H2O (R07558, EC 1.14.13.-). Catalysed by beta-carotene hydroxylase: bhy (SYNPCCN_0893).
4. beta-Cryptoxanthin <=> Zeaxanthin. beta-Cryptoxanthin + 2 Reduced ferredoxin + H+ + Oxygen <=> Zeaxanthin + 2 Oxidized ferredoxin + H2O (R07559, EC 1.14.13.-). Catalysed by beta-carotene hydroxylase: bhy.

## C10-C20 isoprenoid biosynthesis, bacteria (module M00364, complete in this genome)
1. Dimethylallyl diphosphate + Isopentenyl diphosphate <=> Geranyl diphosphate. Dimethylallyl diphosphate + Isopentenyl diphosphate <=> Diphosphate + Geranyl diphosphate (R01658, EC 2.5.1.1). Catalysed by geranylgeranyl diphosphate synthase, type II: crtE (SYNPCCN_0113).
2. Geranyl diphosphate + Isopentenyl diphosphate <=> trans,trans-Farnesyl diphosphate. Geranyl diphosphate + Isopentenyl diphosphate <=> Diphosphate + trans,trans-Farnesyl diphosphate (R02003, EC 2.5.1.10). Catalysed by geranylgeranyl diphosphate synthase, type II: crtE.
3. trans,trans-Farnesyl diphosphate + Isopentenyl diphosphate <=> Geranylgeranyl diphosphate. trans,trans-Farnesyl diphosphate + Isopentenyl diphosphate <=> Diphosphate + Geranylgeranyl diphosphate (R02061, EC 2.5.1.29). Catalysed by geranylgeranyl diphosphate synthase, type II: crtE.

## Cysteine biosynthesis, serine => cysteine (module M00021, complete in this genome)
1. L-Serine <=> O-Acetyl-L-serine. L-Serine + Acetyl-CoA <=> O-Acetyl-L-serine + CoA (R00586, EC 2.3.1.30). Catalysed by serine O-acetyltransferase: cysE (SYNPCCN_1591).
2. O-Acetyl-L-serine + Hydrogen sulfide <=> L-Cysteine. O-Acetyl-L-serine + Hydrogen sulfide <=> L-Cysteine + Acetate (R00897, EC 2.5.1.47). Catalysed by cysteine synthase: cysM (SYNPCCN_0086), cysK (SYNPCCN_0875).

## Histidine biosynthesis, PRPP => histidine (module M00026, partly present)
1. 5-Phospho-alpha-D-ribose 1-diphosphate <=> 1-(5-Phospho-D-ribosyl)-ATP. 1-(5-Phospho-D-ribosyl)-ATP + Diphosphate <=> ATP + 5-Phospho-alpha-D-ribose 1-diphosphate (R01071, EC 2.4.2.17). Catalysed by ATP phosphoribosyltransferase: hisG (SYNPCCN_2890); ATP phosphoribosyltransferase regulatory subunit: hisS (SYNPCCN_2994).
2. 1-(5-Phospho-D-ribosyl)-ATP <=> Phosphoribosyl-AMP. 1-(5-Phospho-D-ribosyl)-ATP + H2O <=> Phosphoribosyl-AMP + Diphosphate (R04035, EC 3.6.1.31). Catalysed by phosphoribosyl-AMP cyclohydrolase / phosphoribosyl-ATP pyrophosphohydrolase: hisI (SYNPCCN_3167).
3. Phosphoribosyl-AMP <=> 5-(5-Phospho-D-ribosylaminoformimino)-1-(5-phosphoribosyl)-imidazole-4-carboxamide. Phosphoribosyl-AMP + H2O <=> 5-(5-Phospho-D-ribosylaminoformimino)-1-(5-phosphoribosyl)-imidazole-4-carboxamide (R04037, EC 3.5.4.19). Catalysed by phosphoribosyl-AMP cyclohydrolase / phosphoribosyl-ATP pyrophosphohydrolase: hisI.
4. 5-(5-Phospho-D-ribosylaminoformimino)-1-(5-phosphoribosyl)-imidazole-4-carboxamide <=> N-(5'-Phospho-D-1'-ribulosylformimino)-5-amino-1-(5''-phospho-D-ribosyl)-4-imidazolecarboxamide (R04640, EC 5.3.1.16). Catalysed by phosphoribosylformimino-5-aminoimidazole carboxamide ribotide isomerase: hisA (SYNPCCN_2962).
5. N-(5'-Phospho-D-1'-ribulosylformimino)-5-amino-1-(5''-phospho-D-ribosyl)-4-imidazolecarboxamide <=> D-erythro-1-(Imidazol-4-yl)glycerol 3-phosphate. N-(5'-Phospho-D-1'-ribulosylformimino)-5-amino-1-(5''-phospho-D-ribosyl)-4-imidazolecarboxamide + L-Glutamine <=> D-erythro-1-(Imidazol-4-yl)glycerol 3-phosphate + 1-(5'-Phosphoribosyl)-5-amino-4-imidazolecarboxamide + L-Glutamate (R04558, EC 4.3.2.10). Catalysed by imidazole glycerol-phosphate synthase subunit HisF: hisF (SYNPCCN_1616); imidazole glycerol-phosphate synthase subunit HisH: hisH (SYNPCCN_2594).
6. D-erythro-1-(Imidazol-4-yl)glycerol 3-phosphate <=> 3-(Imidazol-4-yl)-2-oxopropyl phosphate. D-erythro-1-(Imidazol-4-yl)glycerol 3-phosphate <=> 3-(Imidazol-4-yl)-2-oxopropyl phosphate + H2O (R03457, EC 4.2.1.19). Catalysed by imidazoleglycerol-phosphate dehydratase: hisB (SYNPCCN_2607).
7. 3-(Imidazol-4-yl)-2-oxopropyl phosphate <=> L-Histidinol phosphate. L-Histidinol phosphate + 2-Oxoglutarate <=> 3-(Imidazol-4-yl)-2-oxopropyl phosphate + L-Glutamate (R03243, EC 2.6.1.9). Catalysed by histidinol-phosphate aminotransferase: hisC (SYNPCCN_1284).
8. L-Histidinol phosphate <=> L-Histidinol. Reaction R03013. No gene is listed for this step.
9. L-Histidinol <=> L-Histidinal. L-Histidinol + NAD+ <=> L-Histidinal + NADH + H+ (R03012, EC 1.1.1.23). Catalysed by histidinol dehydrogenase: hisD (SYNPCCN_0387), hisD (SYNPCCN_0504).
10. L-Histidinal <=> L-Histidine. L-Histidinal + H2O + NAD+ <=> L-Histidine + NADH + H+ (R01163, EC 1.1.1.23). Catalysed by histidinol dehydrogenase: hisD.

## Phylloquinone biosynthesis, chorismate (+ phytyl-PP) => phylloquinol (module M00932, partly present)
1. Chorismate <=> Isochorismate (R01717, EC 5.4.4.2). Catalysed by menaquinone-specific isochorismate synthase: entC (SYNPCCN_1553).
2. Isochorismate <=> 2-Succinyl-5-enolpyruvyl-6-hydroxy-3-cyclohexene-1-carboxylate. Isochorismate + 2-Oxoglutarate <=> 2-Succinyl-5-enolpyruvyl-6-hydroxy-3-cyclohexene-1-carboxylate + CO2 (R08165, EC 2.2.1.9). Catalysed by 2-succinyl-5-enolpyruvyl-6-hydroxy-3-cyclohexene-1-carboxylate synthase: menD (SYNPCCN_2401).
3. 2-Succinyl-5-enolpyruvyl-6-hydroxy-3-cyclohexene-1-carboxylate <=> (1R,6R)-6-Hydroxy-2-succinylcyclohexa-2,4-diene-1-carboxylate. Reaction R08166. No gene is listed for this step.
4. (1R,6R)-6-Hydroxy-2-succinylcyclohexa-2,4-diene-1-carboxylate <=> 2-Succinylbenzoate. 2-Succinylbenzoate + H2O <=> (1R,6R)-6-Hydroxy-2-succinylcyclohexa-2,4-diene-1-carboxylate (R04031, EC 4.2.1.113). Catalysed by o-succinylbenzoate synthase: sll0409 (SYNPCCN_2283).
5. 2-Succinylbenzoate <=> 2-Succinylbenzoyl-CoA. ATP + 2-Succinylbenzoate + CoA <=> AMP + Diphosphate + 2-Succinylbenzoyl-CoA (R04030, EC 6.2.1.26). Catalysed by o-succinylbenzoate---CoA ligase: menE (SYNPCCN_2357).
6. 2-Succinylbenzoyl-CoA <=> 1,4-Dihydroxy-2-naphthoyl-CoA. 2-Succinylbenzoyl-CoA <=> 1,4-Dihydroxy-2-naphthoyl-CoA + H2O (R07263, EC 4.1.3.36). Catalysed by naphthoate synthase: menB (SYNPCCN_0960).
